AGORA2 Streptococcus agalactiae BSU174: Sulfur metabolism
Organism: Streptococcus agalactiae BSU174
5 reactions and 11 genes.

- S-Alkyl-L-cysteine S-oxide <-> 2-aminoacrylic acid + Alkyl sulfenate in the cytosol. S-Alkyl-L-cysteine S-oxide alkyl-sulfenate-lyase, encoded by WP_000568323.1 or SAG0107_RS117265.
- 2 Aryl thiol + Hydroperoxide <-> H2O + alcohol + Oxidized thiol-containing reductant (R-S-S-R) in the cytosol. thiol-containing-reductant:hydroperoxide oxidoreductase, encoded by ahpC.
- Acetoacetate + Coenzyme M + NADP+ <-> CO2 + NADPH + 2-(2-Oxopropylthio)ethanesulfonate in the cytosol. 2-mercaptoethanesulfonate,acetoacetate:NADP+ oxidoreductase, encoded by WP_000272353.1.
- H+ + NADPH + Oxidized thioredoxin <-> NADP+ + Reduced thioredoxin in the cytosol. Thioredoxin reductase (EC 1.8.1.9), encoded by SAG0107_RS112180 or SAG0107_RS120145.
- 2 Reduced glutathione + thiosulfate(2-) <-> Oxidized glutathione + Hydrogen sulfide + Sulfite in the cytosol. Thiosulfate thiol sulfurtransferase, encoded by SAG0107_RS117550 or WP_000638895.1 or WP_000863500.1 or WP_000173347.1 or WP_000639605.1.